Path2Models BMID000000141564: Glycine, serine and threonine metabolism
Organism: Haemophilus influenzae (strain 10810)
29 reactions and 38 genes.
The model assigns no subsystems; reactions are grouped by the KEGG pathway of their KEGG reaction, so a group may be only a fragment of its pathway. Arrows are two-way because the pipeline did not curate directions.

reaction | equation | compartment | EC | gene rule | PMID
MNXR30981_i: L-2,4-diaminobutyrate:2-oxoglutarate 4-aminotransferase | 2-oxoglutarate + L-2,4-diazaniumylbutyrate ⇌ L-aspartate 4-semialdehyde + L-glutamate | intracellular | 2.6.1.-, 2.6.1.76 | HIB_10880 | -
MNXR832_i: L-Aspartate-4-semialdehyde:NADP+ oxidoreductase (phosphorylating) | H(+) + 4-phosphonato-L-aspartic acid(2-) + NADPH ⇌ L-aspartate 4-semialdehyde + NADP(+) + phosphate | intracellular | 1.2.1.11 | HIB_07740 or MetaCyc_GHI0_818_MONOMER | -
MNXR3044_i: L-Homoserine:NAD+ oxidoreductase | H(+) + NADH(2-) + L-aspartate 4-semialdehyde ⇌ L-homoserine zwitterion + NAD(+) | intracellular | 1.1.1.3 | HIB_01470 | -
MNXR3047_i: ATP:L-homoserine O-phosphotransferase | H(+) + O-phosphonato-L-homoserine(2-) + ADP ⇌ ATP + L-homoserine zwitterion | intracellular | 2.7.1.39 | HIB_01460 or MetaCyc_GHI0_150_MONOMER | -
MNXR3045_i: L-homoserine:NADP+ oxidoreductase | H(+) + L-aspartate 4-semialdehyde + NADPH ⇌ L-homoserine zwitterion + NADP(+) | intracellular | 1.1.1.3 | HIB_01470 | -
MNXR3016_i: D-Glycerate:NADP+ 2-oxidoreductase | H(+) + 3-hydroxypyruvate + NADPH ⇌ D-glycerate + NADP(+) | intracellular | 1.1.1.79, 1.1.1.81, 1.1.1.92 | HIB_17140 | -
MNXR2756_i: ATP:(R)-glycerate 3-phosphotransferase | H(+) + 3-phospho-D-glycerate + ADP ⇌ D-glycerate + ATP | intracellular | 2.7.1.31 | HIB_01490 or MetaCyc_GHI0_153_MONOMER | -
MNXR2769_i: D-Glycerate:NAD+ 2-oxidoreductase | H(+) + NADH(2-) + 3-hydroxypyruvate ⇌ D-glycerate + NAD(+) | intracellular | 1.1.1.26, 1.1.1.29, 1.1.1.79, 1.1.1.81 | HIB_17140 | -
MNXR2757_i: ATP:(R)-glycerate 2-phosphotransferase | H(+) + 2-phospho-D-glycerate + ADP ⇌ D-glycerate + ATP | intracellular | 2.7.1.165, 2.7.1.31 | MetaCyc_GHI0_153_MONOMER | -
MNXR4184_i: 3-Phospho-D-glycerate:NAD+ 2-oxidoreductase | H(+) + NADH(2-) + 3-phospho-hydroxypyruvate ⇌ 3-phospho-D-glycerate + NAD(+) | intracellular | 1.1.1.95 | HIB_05950 or MetaCyc_GHI0_621_MONOMER | -
MNXR4195_i: 2-Phospho-D-glycerate 2,3-phosphomutase | 3-phospho-D-glycerate ⇌ 2-phospho-D-glycerate | intracellular | 5.4.2.1, 5.4.2.4 | HIB_08880 or MetaCyc_GHI0_937_MONOMER | -
MNXR2572_i: dihydrolipoylprotein:NAD+ oxidoreductase | H(+) + NADH(2-) + lipoylprotein ⇌ dihydrolipoylprotein + NAD(+) | intracellular | 1.8.1.4 | HIB_13890 | -
MNXR55550_i: S-aminomethyldihydrolipoylprotein:(6S)-tetrahydrofolate aminomethyltransferase (ammonia-forming) | NH4(+) + dihydrolipoylprotein + (6R)-5,10-methylenetetrahydrofolate ⇌ (6S)-5,6,7,8-tetrahydrofolate + S(8)-aminomethyldihydrolipoylprotein | intracellular | 2.1.2.10 | HIB_10220 | -
MNXR2619_i: 5,10-Methylenetetrahydrofolate:glycine hydroxymethyltransferase | (6R)-5,10-methylenetetrahydrofolate + H2O + glycine ⇌ L-serine + (6S)-5,6,7,8-tetrahydrofolate | intracellular | 2.1.2.1 | HIB_10220 or MetaCyc_GHI0_1073_MONOMER | -
MNXR4486_i: O-phospho-L-serine phosphohydrolase | H2O + O-phospho-L-serine ⇌ L-serine + phosphate | intracellular | 3.1.3.2, 3.1.3.26, 3.1.3.3, 3.1.3.8 | HIB_11950 or MetaCyc_GHI0_1247_MONOMER | -
MNXR4812_i: L-serine ammonia-lyase | NH4(+) + pyruvate ⇌ L-serine | intracellular | 4.2.1.13, 4.3.1.15, 4.3.1.17, 4.3.1.19 | HIB_04050 or HIB_08720 or MetaCyc_GHI0_428_MONOMER | -
MNXR58187_i: CDP-diacylglycerol:L-serine 3-phosphatidyltransferase | H(+) + CMP + 3-sn-phosphatidyl-L-serine ⇌ a CDP-diacylglycerol + L-serine | intracellular | 2.7.8.8 | HIB_05340 or MetaCyc_GHI0_560_MONOMER | -
MNXR5139_i: L-serine hydro-lyase [adding 1-C-(indol-3-yl)glycerol 3-phosphate; L-tryptophan and glyceraldehyde-3-phosphate-forming] | H2O + D-glyceraldehyde 3-phosphate + L-tryptophan zwitterion ⇌ L-serine + (1S,2R)-1-C-(indol-3-yl)glycerol 3-phosphate(2-) | intracellular | 4.2.1.20 | HIB_16350 or HIB_16360 or MetaCyc_GHI0_1689_MONOMER | -
MNXR5465_i: L-Serine:glyoxylate aminotransferase | L-serine + glyoxylate ⇌ glycine + 3-hydroxypyruvate | intracellular | 2.6.1.45 | HIB_10220 | -
MNXR1363_i: L-serine hydro-lyase (adding homocysteine; L-cystathionine-forming) | H2O + L-cystathionine dizwitterion ⇌ homocysteine zwitterion + L-serine | intracellular | 4.2.1.22 | MetaCyc_GHI0_1313_MONOMER | -
MNXR949_i: Trimethylaminoacetate:L-homosysteine S-methyltransferase | homocysteine zwitterion + betaine ⇌ N,N-dimethylglycine zwitterion + L-methionine zwitterion | intracellular | 2.1.1.5 | HIB_00760 or HIB_18790 | -
MNXR5057_i: L-threonine:NAD+ oxidoreductase | 2 H(+) + NADH(2-) + L-2-amino-3-oxobutanoate ⇌ L-threonine zwitterion + NAD(+) | intracellular | 1.1.1.103 | MetaCyc_GHI0_252_MONOMER | -
MNXR5058_i: L-threonine ammonia-lyase (2-oxobutanoate-forming) | NH4(+) + 2-oxobutanoate ⇌ L-threonine zwitterion | intracellular | 4.3.1.19 | HIB_08720 or MetaCyc_GHI0_921_MONOMER | -
MNXR5064_i: O-phospho-L-homoserine phosphate-lyase (adding water;L-threonine-forming) | O-phosphonato-L-homoserine(2-) + H2O ⇌ L-threonine zwitterion + phosphate | intracellular | 4.2.3.1, 4.2.99.2 | HIB_01450 or MetaCyc_GHI0_149_MONOMER | -
MNXR32268_i: 3-Phosphoserine:2-oxoglutarate aminotransferase | 2-oxoglutarate + O-phospho-L-serine ⇌ 3-phospho-hydroxypyruvate + L-glutamate | intracellular | 2.6.1.52 | HIB_13240 or MetaCyc_GHI0_1376_MONOMER | -
MNXR861_i: ATP:L-aspartate 4-phosphotransferase | ATP + L-aspartate(1-) ⇌ 4-phosphonato-L-aspartic acid(2-) + ADP | intracellular | 2.7.2.4 | HIB_01470 or MetaCyc_GHI0_1869_MONOMER | -
MNXR8729_i: L-2,4-diaminobutanoate carboxy-lyase | H(+) + L-2,4-diazaniumylbutyrate ⇌ CO(2) + propane-1,3-diamine | intracellular | 4.1.1.86 | HIB_10850 or MetaCyc_GHI0_1137_MONOMER | -
MNXR1358_i: L-cystathionine cysteine-lyase (deaminating; 2-oxobutanoate-forming) | H2O + L-cystathionine dizwitterion ⇌ NH4(+) + 2-oxobutanoate + L-cysteine zwitterion | intracellular | 4.4.1.1 | MetaCyc_GHI0_1313_MONOMER | -
MNXR314_i: aminoacetone:oxygen oxidoreductase(deaminating) | NH4(+) + hydrogen peroxide + methylglyoxal ⇌ ammonioacetone + H2O + dioxygen | intracellular | 1.4.3.21, 1.4.3.4 | - | -

Genes: HIB_08880, MetaCyc_GHI0_937_MONOMER, HIB_10880, HIB_01490, MetaCyc_GHI0_153_MONOMER, HIB_05950, MetaCyc_GHI0_621_MONOMER, HIB_17140, HIB_01470, MetaCyc_GHI0_1869_MONOMER, HIB_13240, MetaCyc_GHI0_1376_MONOMER, HIB_11950, MetaCyc_GHI0_1247_MONOMER, HIB_10220, MetaCyc_GHI0_1073_MONOMER, HIB_08720, MetaCyc_GHI0_921_MONOMER, HIB_01450, MetaCyc_GHI0_149_MONOMER, HIB_07740, MetaCyc_GHI0_818_MONOMER, HIB_04050, MetaCyc_GHI0_428_MONOMER, HIB_01460, MetaCyc_GHI0_150_MONOMER, HIB_13890, HIB_05340, MetaCyc_GHI0_560_MONOMER, HIB_16350, HIB_16360, MetaCyc_GHI0_1689_MONOMER, HIB_10850, MetaCyc_GHI0_1137_MONOMER, HIB_00760, HIB_18790, MetaCyc_GHI0_252_MONOMER, MetaCyc_GHI0_1313_MONOMER